A KEGG organism pathway
Organism: Staphylococcus lugdunensis N920143 (Prokaryotes > Bacteria > Bacilli > Staphylococcus)
Derived from the reference map by orthology, which does not show that the pathway is active here.

[Reaction sequence 1 (genes listed for only part of it)]
Step 1: Ammonia => L-Glutamine. ATP + L-Glutamate + Ammonia <=> ADP + Orthophosphate + L-Glutamine (R00253, EC 6.3.1.2). Catalysed by glutamine synthetase: glnA (SLUG_15850).
Step 2: L-Glutamine => Carbamoyl phosphate. 2 ATP + L-Glutamine + HCO3- + H2O <=> 2 ADP + Orthophosphate + L-Glutamate + Carbamoyl phosphate (R00575, EC 6.3.5.5). Catalysed by carbamoyl-phosphate synthase large subunit: pyrAB (SLUG_16980); carbamoyl-phosphate synthase small subunit: pyrAA (SLUG_16990).
Step 3: Carbamoyl phosphate => L-Citrulline. Reaction R01398. No gene is listed for this step.
Step 4: L-Citrulline => N-(L-Arginino)succinate. ATP + L-Citrulline + L-Aspartate <=> AMP + Diphosphate + N-(L-Arginino)succinate (R01954, EC 6.3.4.5). Catalysed by argininosuccinate synthase: argG (SLUG_18900).
Step 5: N-(L-Arginino)succinate => L-Arginine. N-(L-Arginino)succinate <=> Fumarate + L-Arginine (R01086, EC 4.3.2.1). Catalysed by argininosuccinate lyase: argH (SLUG_18910).
Step 6: L-Arginine => CO2 + Ammonia. Reaction R13308. No gene is listed for this step.

[Further reactions]
- L-Glutamate <=> Ammonia. L-Glutamate + NAD+ + H2O <=> 2-Oxoglutarate + Ammonia + NADH + H+ (R00243, EC 1.4.1.2). Catalysed by glutamate dehydrogenase: SLUG_18950.
- L-Arginine <=> L-Citrulline. L-Arginine + H2O <=> L-Citrulline + Ammonia (R00552, EC 3.5.3.6). Catalysed by arginine deiminase: arcA (SLUG_03140).
- L-Arginine <=> L-Citrulline. 2 L-Arginine + 3 Reduced flavodoxin + 4 Oxygen <=> 2 L-Citrulline + 2 Nitric oxide + 3 Oxidized flavodoxin + 4 H2O (R11711, EC 1.14.14.47). Catalysed by nitric-oxide synthase, bacterial: SLUG_10520.
- L-Glutamine => Ammonia. L-Glutamine + H2O <=> L-Glutamate + Ammonia (R00256, EC 3.5.1.2, 6.3.5.5). Catalysed by carbamoyl-phosphate synthase large subunit: pyrAB; carbamoyl-phosphate synthase small subunit: pyrAA; phosphoribosylformylglycinamidine synthase subunit PurQ / glutaminase: purQ (SLUG_18020).
- Urea => Ammonia + HCO3-. Urea + 2 H2O <=> HCO3- + 2 Ammonia (R13420, EC 3.5.1.5). Catalysed by urease subunit alpha: ureC (SLUG_06290); urease subunit beta: ureB (SLUG_06300); urease subunit gamma: ureA (SLUG_06310).

Name of this pathway: Arginine biosynthesis - Staphylococcus lugdunensis N920143
KEGG pathway sln00220
Class: Metabolism > Amino acid metabolism
